Pathway: Quorum sensing - Amycolatopsis sp. FBCC-B4732
KEGG pathway aprt02024
Organism: Amycolatopsis sp. FBCC-B4732 (Prokaryotes > Bacteria > Actinomycetota > Amycolatopsis)
Projected from a reference pathway through KEGG orthologs, so not all of it need apply to this organism.
Only part of this genome's gene assignments is listed here.
Class: Cellular Processes > Cellular community - prokaryotes

Quorum sensing (QS) is a regulatory system that allows bacteria to share information about cell density and adjust gene expression accordingly. All QS bacteria produce and release chemical signal molecules called autoinducers (AIs) that increase in concentration as a function of cell density. The most commonly studied AIs belong to one of the following three categories: acylated homoserine lactones, also referred to as AI-1, used by Gram-negative bacteria; peptide signals, used by Gram-positive bacteria; and AI-2, used by both Gram-negative and Gram-positive bacteria. QS can be divided into at least 4 steps: production of AIs by the bacterial cell; release of AIs, either actively or passively, into the surrounding environment; recognition of AIs by specific receptors; and leading to changes in gene regulation once they exceed a threshold concentration. The processes controlled by QS include virulence, competence, conjugation, antibiotic production, motility, sporulation, and biofilm formation.

## Genes
* MUY14_15410: phospholipase C, phosphocholine-specific [K01114; EC 3.1.4.3]
* MUY14_00845: cellulase family glycosylhydrolase [K01218; EC 3.2.1.78]
* MUY14_24160: 3-deoxy-7-phosphoheptulonate synthase [K01626; EC 2.5.1.54]
* MUY14_24910: 3-deoxy-7-phosphoheptulonate synthase class II [K01626; EC 2.5.1.54]
* MUY14_25000: anthranilate synthase component I [K01657; EC 4.1.3.27]
* MUY14_19900: AMP-binding protein [K01897; EC 6.2.1.3]
* MUY14_24230: long-chain fatty acid--CoA ligase [K01897; EC 6.2.1.3]
* MUY14_25765: AMP-binding protein [K01897; EC 6.2.1.3]
* MUY14_31830: AMP-binding protein [K01897; EC 6.2.1.3]
* MUY14_34210: AMP-binding protein [K01897; EC 6.2.1.3]
* MUY14_05180: ABC transporter ATP-binding protein [K01995]
* MUY14_14540: ATP-binding cassette domain-containing protein [K01995]
* MUY14_05170: branched-chain amino acid ABC transporter permease [K01997]
* MUY14_11090: ABC transporter substrate-binding protein [K02035]
* MUY14_39210: ABC transporter substrate-binding protein [K02035]
* MUY14_38790: extracellular solute-binding protein [K02055]
* secA2 (MUY14_30680): preprotein translocase subunit SecA [K03070; EC 7.4.2.8]
* secA (MUY14_44345): preprotein translocase subunit SecA [K03070; EC 7.4.2.8]
* secE (MUY14_33600): preprotein translocase subunit SecE [K03073]
* secG (MUY14_22230): preprotein translocase subunit SecG [K03075]
* secY (MUY14_33295): preprotein translocase subunit SecY [K03076]
* ffh (MUY14_26720): signal recognition particle subunit SRP54 [K03106; EC 3.6.5.4]
* ftsY (MUY14_26940): fused signal recognition particle receptor [K03110]
* yajC (MUY14_16665): preprotein translocase subunit YajC [K03210]
